AGORA2 Helicobacter pylori NQ4099: genome-scale metabolic model of Helicobacter pylori NQ4099 (version 2.01)
AGORA2 reconstructs the metabolism of human-associated microbes: drafts from KBase/ModelSEED refined with the DEMETER pipeline (Heinken et al. 2023, PMID 36658342).

The model has 1292 reactions, 1336 metabolites and 624 genes. Metabolites by compartment: cytoplasm 1112, extracellular 112, periplasm 112.
Reactions are grouped by the subsystem they have in other AGORA2 strains.

Subsystems (reactions, genes):
- Transport, periplasmatic: 216, 0
- Glycerophospholipid metabolism: 148, 32
- Exchange/demand reaction: 127, 105
- Fatty acid synthesis: 99, 6
- Nucleotide interconversion: 52, 29
- Cell wall biosynthesis: 35, 26
- Lipopolysaccharide biosynthesis: 31, 21
- Arginine and proline metabolism: 24, 32
- Folate metabolism: 24, 20
- Glycolysis/gluconeogenesis: 21, 20
- Pentose phosphate pathway: 20, 17
- Ubiquinone and other terpenoid-quinone biosynthesis: 19, 8
- Peptide metabolism: 18, 2
- Xenobiotics metabolism: 18, 9
- Valine, leucine, and isoleucine metabolism: 15, 8
- Citric acid cycle: 15, 16
- Glycine, serine, alanine, and threonine metabolism: 15, 16
- NAD metabolism: 15, 13
- Methionine and cysteine metabolism: 14, 13
- Terpenoid backbone biosynthesis: 14, 9
- Lysine metabolism: 13, 18
- Tryptophan metabolism: 13, 20
- Flavonoid, isoflavonoid, and polyphenol metabolism: 13, 8
- Vitamin B6 metabolism: 12, 13
- CoA synthesis: 11, 10
- Purine synthesis: 11, 6
- Miscellaneous: 11, 21
- Vitamin B2 metabolism: 11, 10
- Purine catabolism: 10, 12
- Vitamin B12 metabolism: 10, 1
- Alanine and aspartate metabolism: 10, 10
- Phenylalanine metabolism: 10, 12
- Pyrimidine synthesis: 9, 11
- Fructose and mannose metabolism: 9, 11
- Glutathione metabolism: 8, 5
- Fatty acid oxidation: 8, 5
- Pyruvate metabolism: 8, 14
- Aminosugar metabolism: 8, 11
- Biotin metabolism: 8, 8
- Heme synthesis: 8, 8
- Glutamate metabolism: 8, 9
- Pyrimidine catabolism: 7, 6
- Thiamine metabolism: 7, 13
- Tyrosine metabolism: 6, 6
- Propanoate metabolism: 6, 8
- Pentose and glucuronate interconversions: 6, 7
- Respiration: 6, 6
- Sulfur metabolism: 5, 8
- Urea cycle: 5, 8
- Nucleotide sugar metabolism: 4, 2
- Phenylpropanoid biosynthesis: 4, 2
- Drug metabolism: 4, 1
- Galactose metabolism: 4, 8
- Cholesterol metabolism: 4, 3
- O-glycan degradation: 4, 1
- Unassigned: 4, 3
- Beta-alanine metabolism: 3, 4
- N-glycan degradation: 3, 3
- Bile acid metabolism: 3, 1
- Tetrahydrobiopterin metabolism: 3, 2
- Methane metabolism: 3, 2
- Inositol phosphate metabolism: 3, 4
- ROS detoxification: 3, 7
- Ascorbate and aldarate metabolism: 2, 3
- Zeatin biosynthesis: 2, 2
- Aminobenzoate degradation: 2, 2
- Nucleotide salvage pathway: 2, 3
- Atrazine degradation: 2, 2
- Oxidative phosphorylation: 2, 3
- Squalene and cholesterol synthesis: 2, 3
- tRNA Charging: 2, 3
- Glyoxylate and dicarboxylate metabolism: 2, 1
- Selenoamino acid metabolism: 2, 2
- Histidine metabolism: 2, 3
- Taurine and hypotaurine metabolism: 2, 4
- Limonene and pinene degradation: 2, 2
- Vitamin A metabolism: 2, 2
- Benzoate degradation: 1, 1
- Butanoate metabolism: 1, 2
- Carbon fixation pathways in prokaryotes: 1, 2
- Plant polysaccharide degradation: 1, 1
- Steroid metabolism: 1, 1
- Transport, extracellular: 1, 0
- C5-branched dibasic acid metabolism: 1, 2
- Geraniol degradation: 1, 2
- Sphingolipid metabolism: 1, 2
- Histone phosphorylation: 1, 2
- Naphthalene degradation: 1, 1
- Cyanoamino acid metabolism: 1, 2
- Starch and sucrose metabolism: 1, 1
- Isoquinoline alkaloid biosynthesis: 1, 1
- Others: 1, 2
- CoA catabolism: 1, 1
- Bile acid synthesis: 1, 1
- Reactions with no subsystem: 1, 0